Carotenoid biosynthesis in Haloquadratum walsbyi (strain DSM 16790 / HBSQ001)
Subsystem of Path2Models BMID000000141138, a genome-scale metabolic model of Haloquadratum walsbyi (strain DSM 16790 / HBSQ001). It holds 8 reactions and 5 genes.
The model assigns no subsystems; reactions are grouped by the KEGG pathway of their KEGG reaction, so a group may be only a fragment of its pathway. Arrows are two-way because the pipeline did not curate directions.

reaction | equation | compartment | EC | gene rule | PMID
Geranylgeranyl-diphosphate:geranylgeranyl-diphosphate geranylgeranyltransferase | 2 Geranylgeranyl diphosphate ⇌ diphosphate(3-) + (1R,2R,3R)-prephytoene diphosphate | intracellular | 2.5.1.32, 2.5.1.99 | HQ_RS09500 or MetaCyc_GJSR_1964_MONOMER | -
prephytoene diphosphate:geranylgeranyl-diphosphate geranylgeranyltransferase | diphosphate(3-) + 15-cis-phytoene ⇌ (1R,2R,3R)-prephytoene diphosphate | intracellular | 2.5.1.32 | HQ_RS09500 or MetaCyc_GJSR_1964_MONOMER | -
prephytoene diphosphate:geranylgeranyl-diphosphate geranylgeranyltransferase | diphosphate(3-) + all-trans-phytoene ⇌ (1R,2R,3R)-prephytoene diphosphate | intracellular | 2.5.1.32, 2.5.1.99 | HQ_RS09500 | -
farnesyl-diphosphate:farnesyl-diphosphate farnesyltransferase | 2 Farnesyl diphosphate ⇌ diphosphate(3-) + presqualene diphosphate | intracellular | 2.5.1.-, 2.5.1.103, 2.5.1.21, 2.5.1.96 | HQ_RS06935 or MetaCyc_GJSR_1445_MONOMER | -
15-cis-phytoene:acceptor oxidoreductase | 15-cis-phytoene + an oxidized electron acceptor ⇌ all-trans-phytofluene + AH2 | intracellular | 1.3.99.-, 1.3.99.28, 1.3.99.29, 1.3.99.30, 1.3.99.31 | crtID | -
15-cis-phytoene:acceptor oxidoreductase | all-trans-zeta-carotene + AH2 ⇌ all-trans-phytofluene + an oxidized electron acceptor | intracellular | 1.3.5.5, 1.3.99.-, 1.3.99.28, 1.3.99.29, 1.3.99.30, 1.3.99.31 | crtID | -
Neurosporene, hydrogen-donor:oxygen oxidoreductase | 2 H2O + lycopene + an oxidized electron acceptor ⇌ AH2 + dioxygen + neurosporene | intracellular | 1.3.5.6, 1.3.99.26, 1.3.99.30, 1.3.99.31 | crtID | -
zeta-Carotene, hydrogen-donor:oxygen oxidoreductase | 2 H2O + an oxidized electron acceptor + neurosporene ⇌ all-trans-zeta-carotene + AH2 + dioxygen | intracellular | 1.3.5.6, 1.3.99.26, 1.3.99.28, 1.3.99.30, 1.3.99.31 | crtID | -